Fatty acid synthesis in Proteus mirabilis HI4320
Subsystem of AGORA2 Proteus mirabilis HI4320, a genome-scale metabolic model of Proteus mirabilis HI4320, version 2.01. It holds 124 reactions and 12 genes.
Reactions are grouped by the subsystem they have in other AGORA2 strains.

1. 2-methylpropionyl-ACPmalonyl-[acyl-carrier-protein] C-acyltransferase (decarboxylating) (3OAS2M3), EC 2.3.1.41
   2-methylpropionyl-ACP,isobutyryl-ACP + H+ + Malonyl-[acyl-carrier protein] → 4-methyl-3-oxo-pentanoyl-ACP + acyl carrier protein + CO2  (cytoplasm)
   Genes: PMI_RS04215 and (PMI_RS14375 or fabF)

2. 4-methyl-3-oxo-pentanoyl-ACPNADP+ oxidoreductase (3OAR4M5), EC 1.1.1.100
   4-methyl-3-oxo-pentanoyl-ACP + H+ + NADPH ⇌ 4-methyl-3-hydroxy-pentanoyl-ACP + NADP+  (cytoplasm)
   Genes: fabG or fabG or PMI_RS14395

3. acyl-[acyl-carrier-protein] synthetase  (n-C12:0) (AACPS7), EC 6.2.1.20
   acyl carrier protein + ATP + laurate → AMP + Dodecanoyl-ACP (n-C12:0ACP) + Diphosphate  (cytoplasm)

4. 3-oxoacyl-[acyl-carrier-protein] synthase (n-C14:0) (3OAS140), EC 2.3.1.41
   Dodecanoyl-ACP (n-C12:0ACP) + H+ + Malonyl-[acyl-carrier protein] → 3-Oxotetradecanoyl-[acyl-carrier protein] + acyl carrier protein + CO2  (cytoplasm)
   Genes: (PMI_RS04215 and (fabF or PMI_RS14375)) or fabB

5. 3-oxoacyl-[acyl-carrier-protein] reductase (n-C14:0) (3OAR140), EC 1.1.1.100
   3-Oxotetradecanoyl-[acyl-carrier protein] + H+ + NADPH ⇌ (R)-3-Hydroxytetradecanoyl-[acyl-carrier protein] + NADP+  (cytoplasm)
   Genes: fabG or fabG or PMI_RS14395

6. 3-methylbutanoyl-ACPmalonyl-[acyl-carrier-protein] C-acyltransferase (decarboxylating) (3OAS3M4), EC 2.3.1.41
   3-methylbutanoyl-ACP,isovaleryl-ACP + H+ + Malonyl-[acyl-carrier protein] → 5-methyl-3-oxo-hexanoyl-ACP + acyl carrier protein + CO2  (cytoplasm)
   Genes: PMI_RS04215 and (PMI_RS14375 or fabF)

7. 5-methyl-3-oxo-hexanoyl-ACPNADP+ oxidoreductase (3OAR5M6), EC 1.1.1.100
   5-methyl-3-oxo-hexanoyl-ACP + H+ + NADPH ⇌ 5-methyl-3-hydroxy-hexanoyl-ACP + NADP+  (cytoplasm)
   Genes: PMI_RS14395 or fabG or fabG

8. 5-methyl-3-hydroxy-hexanoyl-ACP hydro-lyase (3HAD5M6), EC 4.2.1.59
   5-methyl-3-hydroxy-hexanoyl-ACP → 5-methyl-trans-hex-2-enoyl-ACP + H2O  (cytoplasm)

9. 5-methyl-trans-hex-2-enoyl-ACPNAD+ oxidoreductase (A-specific) (EAR5M6x), EC 1.3.1.9
   5-methyl-trans-hex-2-enoyl-ACP + H+ + NADH → 5-methyl-hexanoyl-ACP + NAD+  (cytoplasm)
   Genes: fabI

10. 5-methyl-hexanoyl-ACPmalonyl-[acyl-carrier-protein] C-acyltransferase (decarboxylating) (3OAS5M6), EC 2.3.1.41
   5-methyl-hexanoyl-ACP + H+ + Malonyl-[acyl-carrier protein] → 7-methyl-3-oxo-octanoyl-ACP + acyl carrier protein + CO2  (cytoplasm)
   Genes: (PMI_RS14375 or fabF) and PMI_RS04215

11. 7-methyl-3-oxo-octanoyl-ACPNADP+ oxidoreductase (3OAR7M8), EC 1.1.1.100
   7-methyl-3-oxo-octanoyl-ACP + H+ + NADPH ⇌ 7-methyl-3-hydroxy-octanoyl-ACP + NADP+  (cytoplasm)
   Genes: PMI_RS14395 or fabG or fabG

12. 7-methyl-3-hydroxy-octanoyl-ACP hydro-lyase (3HAD7M8), EC 4.2.1.59
   7-methyl-3-hydroxy-octanoyl-ACP → 7-methyl-trans-oct-2-enoyl-ACP + H2O  (cytoplasm)

13. 7-methyl-trans-oct-2-enoyl-ACPNAD+ oxidoreductase (A-specific) (EAR7M8x), EC 1.3.1.9
   7-methyl-trans-oct-2-enoyl-ACP + H+ + NADH → 7-methyl-octanoyl-ACP + NAD+  (cytoplasm)
   Genes: fabI

14. 7-methyl-octanoyl-ACPmalonyl-[acyl-carrier-protein] C-acyltransferase (decarboxylating) (3OAS7M8), EC 2.3.1.41
   7-methyl-octanoyl-ACP + H+ + Malonyl-[acyl-carrier protein] → 9-methyl-3-oxo-decanoyl-ACP + acyl carrier protein + CO2  (cytoplasm)
   Genes: PMI_RS04215 and (fabF or PMI_RS14375)

15. 9-methyl-3-oxo-decanoyl-ACPNADP+ oxidoreductase (3OAR9M10), EC 1.1.1.100
   9-methyl-3-oxo-decanoyl-ACP + H+ + NADPH ⇌ 9-methyl-3-hydroxy-decanoyl-ACP + NADP+  (cytoplasm)
   Genes: fabG or fabG or PMI_RS14395

16. 9-methyl-3-hydroxy-decanoyl-ACP hydro-lyase (3HAD9M10), EC 4.2.1.59
   9-methyl-3-hydroxy-decanoyl-ACP → 9-methyl-trans-dec-2-enoyl-ACP + H2O  (cytoplasm)

17. 9-methyl-trans-dec-2-enoyl-ACPNAD+ oxidoreductase (A-specific) (EAR9M10x), EC 1.3.1.9
   9-methyl-trans-dec-2-enoyl-ACP + H+ + NADH → 9-methyl-decanoyl-ACP + NAD+  (cytoplasm)
   Genes: fabI

18. 9-methyl-decanoyl-ACPmalonyl-[acyl-carrier-protein] C-acyltransferase (decarboxylating) (3OAS9M10), EC 2.3.1.41
   9-methyl-decanoyl-ACP + H+ + Malonyl-[acyl-carrier protein] → 11-methyl-3-oxo-dodecanoyl-ACP + acyl carrier protein + CO2  (cytoplasm)
   Genes: (fabF or PMI_RS14375) and PMI_RS04215

19. 11-methyl-3-oxo-dodecanoyl-ACPNADP+ oxidoreductase (3OAR11M12), EC 1.1.1.100
   11-methyl-3-oxo-dodecanoyl-ACP + H+ + NADPH ⇌ 11-methyl-3-hydroxy-dodecanoyl-ACP + NADP+  (cytoplasm)
   Genes: fabG or fabG or PMI_RS14395

20. 11-methyl-3-hydroxy-dodecanoyl-ACP hydro-lyase (3HAD11M12), EC 4.2.1.59
   11-methyl-3-hydroxy-dodecanoyl-ACP → 11-methyl-trans-dodec-2-enoyl-ACP + H2O  (cytoplasm)

21. 11-methyl-trans-dodec-2-enoyl-ACPNAD+ oxidoreductase (A-specific) (EAR11M12x), EC 1.3.1.9
   11-methyl-trans-dodec-2-enoyl-ACP + H+ + NADH → 11-methyl-dodecanoyl-ACP + NAD+  (cytoplasm)
   Genes: fabI

22. 11-methyl-dodecanoyl-ACPmalonyl-[acyl-carrier-protein] C-acyltransferase (decarboxylating) (3OAS11M12), EC 2.3.1.41
   11-methyl-dodecanoyl-ACP + H+ + Malonyl-[acyl-carrier protein] → 13-methyl-3-oxo-tetra-decanoyl-ACP + acyl carrier protein + CO2  (cytoplasm)
   Genes: (fabF or PMI_RS14375) and PMI_RS04215

23. 13-methyl-3-oxo-tetra-decanoyl-ACPNADP+ oxidoreductase (3OAR13M14), EC 1.1.1.100
   13-methyl-3-oxo-tetra-decanoyl-ACP + H+ + NADPH ⇌ 13-methyl-3-hydroxy-tetra-decanoyl-ACP + NADP+  (cytoplasm)
   Genes: fabG or fabG or PMI_RS14395

24. 13-methyl-3-hydroxy-tetra-decanoyl-ACP hydro-lyase (3HAD13M14), EC 4.2.1.59
   13-methyl-3-hydroxy-tetra-decanoyl-ACP → 13-methyl-trans-tetra-dec-2-enoyl-ACP + H2O  (cytoplasm)

25. 13-methyl-trans-tetra-dec-2-enoyl-ACPNAD+ oxidoreductase (A-specific) (EAR13M14x), EC 1.3.1.9
   13-methyl-trans-tetra-dec-2-enoyl-ACP + H+ + NADH → 13-methyl-tetra-decanoyl-ACP + NAD+  (cytoplasm)
   Genes: fabI

26. 13-methyl-tetra-decanoyl-ACPmalonyl-[acyl-carrier-protein] C-acyltransferase (decarboxylating) (3OAS13M14), EC 2.3.1.41
   13-methyl-tetra-decanoyl-ACP + H+ + Malonyl-[acyl-carrier protein] → 15-methyl-3-oxo-hexa-decanoyl-ACP + acyl carrier protein + CO2  (cytoplasm)
   Genes: (fabF or PMI_RS14375) and PMI_RS04215

27. 15-methyl-3-oxo-hexa-decanoyl-ACPNADP+ oxidoreductase (3OAR15M16), EC 1.1.1.100
   15-methyl-3-oxo-hexa-decanoyl-ACP + H+ + NADPH ⇌ 15-methyl-3-hydroxy-hexa-decanoyl-ACP + NADP+  (cytoplasm)
   Genes: fabG or fabG or PMI_RS14395

28. 15-methyl-3-hydroxy-hexa-decanoyl-ACP hydro-lyase (3HAD15M16), EC 4.2.1.59
   15-methyl-3-hydroxy-hexa-decanoyl-ACP → 15-methyl-trans-hexa-dec-2-enoyl-ACP + H2O  (cytoplasm)

29. 15-methyl-trans-hexa-dec-2-enoyl-ACPNAD+ oxidoreductase (A-specific) (EAR15M16x), EC 1.3.1.9
   15-methyl-trans-hexa-dec-2-enoyl-ACP + H+ + NADH → 15-methyl-hexa-decanoyl-ACP + NAD+  (cytoplasm)
   Genes: fabI

30. 4-methyl-3-oxo-hexanoyl-ACPmalonyl-[acyl-carrier-protein] C-acyltransferase (decarboxylating) (3OAS4M3O6), EC 2.3.1.41
   2-methylbutanoyl-ACP,2-methylbutyryl-ACP + H+ + Malonyl-[acyl-carrier protein] → 4-methyl-3-oxo-hexanoyl-ACP + acyl carrier protein + CO2  (cytoplasm)
   Genes: (PMI_RS14375 or fabF) and PMI_RS04215

31. 4-methyl-3-oxo-hexanoyl-ACPNADP+ oxidoreductase (3OAR4M6), EC 1.1.1.100
   4-methyl-3-oxo-hexanoyl-ACP + H+ + NADPH ⇌ 4-methyl-3-hydroxy-hexanoyl-ACP + NADP+  (cytoplasm)
   Genes: fabG or fabG or PMI_RS14395

32. 4-methyl-3-hydroxy-hexanoyl-ACP hydro-lyase (3HAD4M6), EC 4.2.1.59
   4-methyl-3-hydroxy-hexanoyl-ACP → 4-methyl-trans-hex-2-enoyl-ACP + H2O  (cytoplasm)

33. 4-methyl-trans-hex-2-enoyl-ACPNAD+ oxidoreductase (A-specific) (EAR4M6x), EC 1.3.1.9
   4-methyl-trans-hex-2-enoyl-ACP + H+ + NADH → 4-methyl-hexanoyl-ACP + NAD+  (cytoplasm)
   Genes: fabI

34. 4-methyl-hexanoyl-ACPmalonyl-[acyl-carrier-protein] C-acyltransferase (decarboxylating) (3OAS4M6), EC 2.3.1.41
   4-methyl-hexanoyl-ACP + H+ + Malonyl-[acyl-carrier protein] → 6-methyl-3-oxo-octanoyl-ACP + acyl carrier protein + CO2  (cytoplasm)
   Genes: (fabF or PMI_RS14375) and PMI_RS04215

35. 6-methyl-3-oxo-octanoyl-ACPNADP+ oxidoreductase (3OAR6M8), EC 1.1.1.100
   6-methyl-3-oxo-octanoyl-ACP + H+ + NADPH ⇌ 6-methyl-3-hydroxy-octanoyl-ACP + NADP+  (cytoplasm)
   Genes: fabG or fabG or PMI_RS14395

36. 6-methyl-3-hydroxy-octanoyl-ACP hydro-lyase (3HAD6M8), EC 4.2.1.59
   6-methyl-3-hydroxy-octanoyl-ACP → 6-methyl-trans-oct-2-enoyl-ACP + H2O  (cytoplasm)

37. 6-methyl-trans-oct-2-enoyl-ACPNAD+ oxidoreductase (A-specific) (EAR6M8x), EC 1.3.1.9
   6-methyl-trans-oct-2-enoyl-ACP + H+ + NADH → 6-methyl-octanoyl-ACP + NAD+  (cytoplasm)
   Genes: fabI

38. 6-methyl-octanoyl-ACPmalonyl-[acyl-carrier-protein] C-acyltransferase (decarboxylating) (3OAS6M8), EC 2.3.1.41
   6-methyl-octanoyl-ACP + H+ + Malonyl-[acyl-carrier protein] → 8-methyl-3-oxo-decanoyl-ACP + acyl carrier protein + CO2  (cytoplasm)
   Genes: (PMI_RS14375 or fabF) and PMI_RS04215

39. 8-methyl-3-oxo-decanoyl-ACPNADP+ oxidoreductase (3OAR8M10), EC 1.1.1.100
   8-methyl-3-oxo-decanoyl-ACP + H+ + NADPH ⇌ 8-methyl-3-hydroxy-decanoyl-ACP + NADP+  (cytoplasm)
   Genes: PMI_RS14395 or fabG or fabG

40. 8-methyl-3-hydroxy-decanoyl-ACP hydro-lyase (3HAD8M10), EC 4.2.1.59
   8-methyl-3-hydroxy-decanoyl-ACP → 8-methyl-trans-dec-2-enoyl-ACP + H2O  (cytoplasm)

41. 8-methyl-trans-dec-2-enoyl-ACPNAD+ oxidoreductase (A-specific) (EAR8M10x), EC 1.3.1.9
   8-methyl-trans-dec-2-enoyl-ACP + H+ + NADH → 8-methyl-decanoyl-ACP + NAD+  (cytoplasm)
   Genes: fabI

42. 8-methyl-decanoyl-ACPmalonyl-[acyl-carrier-protein] C-acyltransferase (decarboxylating) (3OAS8M10), EC 2.3.1.41
   8-methyl-decanoyl-ACP + H+ + Malonyl-[acyl-carrier protein] → 10-methyl-3-oxo-dodecanoyl-ACP + acyl carrier protein + CO2  (cytoplasm)
   Genes: (PMI_RS14375 or fabF) and PMI_RS04215

43. 10-methyl-3-oxo-dodecanoyl-ACPNADP+ oxidoreductase (3OAR10M12), EC 1.1.1.100
   10-methyl-3-oxo-dodecanoyl-ACP + H+ + NADPH ⇌ 10-methyl-3-hydroxy-dodecanoyl-ACP + NADP+  (cytoplasm)
   Genes: PMI_RS14395 or fabG or fabG

44. 10-methyl-3-hydroxy-dodecanoyl-ACP hydro-lyase (3HAD10M12), EC 4.2.1.59
   10-methyl-3-hydroxy-dodecanoyl-ACP → 10-methyl-trans-dodec-2-enoyl-ACP + H2O  (cytoplasm)

45. 10-methyl-trans-dodec-2-enoyl-ACPNAD+ oxidoreductase (A-specific) (EAR10M12x), EC 1.3.1.9
   10-methyl-trans-dodec-2-enoyl-ACP + H+ + NADH → 10-methyl-dodecanoyl-ACP + NAD+  (cytoplasm)
   Genes: fabI

46. 10-methyl-dodecanoyl-ACPmalonyl-[acyl-carrier-protein] C-acyltransferase (decarboxylating) (3OAS10M12), EC 2.3.1.41
   10-methyl-dodecanoyl-ACP + H+ + Malonyl-[acyl-carrier protein] → 12-methyl-3-oxo-tetra-decanoyl-ACP + acyl carrier protein + CO2  (cytoplasm)
   Genes: (PMI_RS14375 or fabF) and PMI_RS04215

47. 12-methyl-3-oxo-tetra-decanoyl-ACPNADP+ oxidoreductase (3OAR12M14), EC 1.1.1.100
   12-methyl-3-oxo-tetra-decanoyl-ACP + H+ + NADPH ⇌ 12-methyl-3-hydroxy-tetra-decanoyl-ACP + NADP+  (cytoplasm)
   Genes: fabG or fabG or PMI_RS14395

48. 12-methyl-3-hydroxy-tetra-decanoyl-ACP hydro-lyase (3HAD12M14), EC 4.2.1.59
   12-methyl-3-hydroxy-tetra-decanoyl-ACP → 12-methyl-trans-tetra-dec-2-enoyl-ACP + H2O  (cytoplasm)

49. 12-methyl-trans-tetra-dec-2-enoyl-ACPNAD+ oxidoreductase (A-specific) (EAR12M14x), EC 1.3.1.9
   12-methyl-trans-tetra-dec-2-enoyl-ACP + H+ + NADH → 12-methyl-tetra-decanoyl-ACP + NAD+  (cytoplasm)
   Genes: fabI

50. 12-methyl-tetra-decanoyl-ACPmalonyl-[acyl-carrier-protein] C-acyltransferase (decarboxylating) (3OAS12M14), EC 2.3.1.41
   12-methyl-tetra-decanoyl-ACP + H+ + Malonyl-[acyl-carrier protein] → 14-methyl-3-oxo-hexa-decanoyl-ACP + acyl carrier protein + CO2  (cytoplasm)
   Genes: (fabF or PMI_RS14375) and PMI_RS04215

51. 14-methyl-3-oxo-hexa-decanoyl-ACPNADP+ oxidoreductase (3OAR14M16), EC 1.1.1.100
   14-methyl-3-oxo-hexa-decanoyl-ACP + H+ + NADPH ⇌ 14-methyl-3-hydroxy-hexa-decanoyl-ACP + NADP+  (cytoplasm)
   Genes: PMI_RS14395 or fabG or fabG

52. 14-methyl-3-hydroxy-hexa-decanoyl-ACP hydro-lyase (3HAD14M16), EC 4.2.1.59
   14-methyl-3-hydroxy-hexa-decanoyl-ACP → 14-methyl-trans-hexa-dec-2-enoyl-ACP + H2O  (cytoplasm)

53. 14-methyl-trans-hexa-dec-2-enoyl-ACPNAD+ oxidoreductase (A-specific) (EAR14M16x), EC 1.3.1.9
   14-methyl-trans-hexa-dec-2-enoyl-ACP + H+ + NADH → 14-methyl-hexa-decanoyl-ACP + NAD+  (cytoplasm)
   Genes: fabI

54. enoyl-[acyl-carrier-protein] reductase (NADH) (n-C10:0) (EAR100x), EC 1.3.1.9
   H+ + NADH + trans-Dec-2-enoyl-[acyl-carrier protein] → Decanoyl-ACP (n-C10:0ACP) + NAD+  (cytoplasm)
   Genes: fabI

55. 3-oxoacyl-[acyl-carrier-protein] synthase (n-C12:0) (3OAS120), EC 2.3.1.41
   Decanoyl-ACP (n-C10:0ACP) + H+ + Malonyl-[acyl-carrier protein] → 3-Oxododecanoyl-[acyl-carrier protein] + acyl carrier protein + CO2  (cytoplasm)
   Genes: ((fabF or PMI_RS14375) and PMI_RS04215) or fabB

56. 3-oxoacyl-[acyl-carrier-protein] reductase (n-C12:0) (3OAR120), EC 1.1.1.100
   3-Oxododecanoyl-[acyl-carrier protein] + H+ + NADPH ⇌ (R)-3-Hydroxydodecanoyl-[acyl-carrier protein] + NADP+  (cytoplasm)
   Genes: fabG or fabG or PMI_RS14395

57. 10-methyl-trans-undec-2-enoyl-ACPNAD+ oxidoreductase (A-specific) (EAR10M11x), EC 1.3.1.9
   10-methyl-trans-undec-2-enoyl-ACP + H+ + NADH → 10-methyl-undecanoyl-ACP + NAD+  (cytoplasm)
   Genes: fabI

58. 10-methyl-undecanoyl-ACPmalonyl-[acyl-carrier-protein] C-acyltransferase (decarboxylating) (3OAS10M11), EC 2.3.1.41
   10-methyl-undecanoyl-ACP + H+ + Malonyl-[acyl-carrier protein] → 12-methyl-3-oxo-tridecanoyl-ACP + acyl carrier protein + CO2  (cytoplasm)
   Genes: (PMI_RS14375 or fabF) and PMI_RS04215

59. 12-methyl-3-oxo-tridecanoyl-ACPNADP+ oxidoreductase (3OAR12M13), EC 1.1.1.100
   12-methyl-3-oxo-tridecanoyl-ACP + H+ + NADPH ⇌ 12-methyl-3-hydroxy-tridecanoyl-ACP + NADP+  (cytoplasm)
   Genes: PMI_RS14395 or fabG or fabG

60. enoyl-[acyl-carrier-protein] reductase (NADH) (n-C12:0) (EAR120x), EC 1.3.1.9
   H+ + NADH + trans-Dodec-2-enoyl-[acyl-carrier protein] → Dodecanoyl-ACP (n-C12:0ACP) + NAD+  (cytoplasm)
   Genes: fabI

61. 12-methyl-trans-tridec-2-enoyl-ACPNAD+ oxidoreductase (A-specific) (EAR12M13x), EC 1.3.1.9
   12-methyl-trans-tridec-2-enoyl-ACP + H+ + NADH → 12-methyl-tridecanoyl-ACP + NAD+  (cytoplasm)
   Genes: fabI

62. 12-methyl-tridecanoyl-ACPmalonyl-[acyl-carrier-protein] C-acyltransferase (decarboxylating) (3OAS12M13), EC 2.3.1.41
   12-methyl-tridecanoyl-ACP + H+ + Malonyl-[acyl-carrier protein] → 14-methyl-3-oxo-pentadecanoyl-ACP + acyl carrier protein + CO2  (cytoplasm)
   Genes: PMI_RS04215 and (fabF or PMI_RS14375)

63. 14-methyl-3-oxo-pentadecanoyl-ACPNADP+ oxidoreductase (3OAR14M15), EC 1.1.1.100
   14-methyl-3-oxo-pentadecanoyl-ACP + H+ + NADPH ⇌ 14-methyl-3-hydroxy-pentadecanoyl-ACP + NADP+  (cytoplasm)
   Genes: PMI_RS14395 or fabG or fabG

64. enoyl-[acyl-carrier-protein] reductase (NADH) (n-C14:0) (EAR140x), EC 1.3.1.9
   H+ + NADH + trans-Tetradec-2-enoyl-[acyl-carrier protein] → Myristoyl-ACP (n-C14:0ACP) + NAD+  (cytoplasm)
   Genes: fabI

65. 3-oxoacyl-[acyl-carrier-protein] synthase (n-C16:0) (3OAS160), EC 2.3.1.41
   H+ + Malonyl-[acyl-carrier protein] + Myristoyl-ACP (n-C14:0ACP) → 3-Oxohexadecanoyl-[acyl-carrier protein] + acyl carrier protein + CO2  (cytoplasm)
   Genes: ((fabF or PMI_RS14375) and PMI_RS04215) or fabB

66. 3-oxoacyl-[acyl-carrier-protein] reductase (n-C16:0) (3OAR160), EC 1.1.1.100
   3-Oxohexadecanoyl-[acyl-carrier protein] + H+ + NADPH ⇌ R-3-hydroxypalmitoyl-[acyl-carrier protein] + NADP+  (cytoplasm)
   Genes: fabG or fabG or PMI_RS14395

67. 14-methyl-trans-pentadec-2-enoyl-ACPNAD+ oxidoreductase (A-specific) (EAR14M15x), EC 1.3.1.9
   14-methyl-trans-pentadec-2-enoyl-ACP + H+ + NADH → 14-methyl-pentadecanoyl-ACP + NAD+  (cytoplasm)
   Genes: fabI

68. enoyl-[acyl-carrier-protein] reductase (NADH) (n-C16:0) (EAR160x), EC 1.3.1.9
   H+ + NADH + trans-Hexadec-2-enoyl-[acyl-carrier protein] → NAD+ + Palmitoyl-ACP (n-C16:0ACP)  (cytoplasm)
   Genes: fabI

69. 3-oxoacyl-[acyl-carrier-protein] synthase (n-C18:0) (3OAS180), EC 2.3.1.41
   H+ + Malonyl-[acyl-carrier protein] + Palmitoyl-ACP (n-C16:0ACP) → 3-Oxooctadecanoyl-[acyl-carrier protein] + acyl carrier protein + CO2  (cytoplasm)
   Genes: (fabF or PMI_RS14375) and PMI_RS04215

70. 3-oxoacyl-[acyl-carrier-protein] reductase (n-C18:0) (3OAR180), EC 1.1.1.100
   3-Oxooctadecanoyl-[acyl-carrier protein] + H+ + NADPH ⇌ (R)-3-Hydroxyoctadecanoyl-[acyl-carrier protein] + NADP+  (cytoplasm)
   Genes: fabG or fabG or PMI_RS14395

71. enoyl-[acyl-carrier-protein] reductase (NADH) (n-C18:0) (EAR180x), EC 1.3.1.9
   H+ + NADH + trans-octadec-2-enoyl-[acyl-carrier protein] → NAD+ + Octadecanoyl-ACP (n-C18:0ACP)  (cytoplasm)
   Genes: fabI

72. enoyl-[acyl-carrier-protein] reductase (NADH) (n-C4:0) (EAR40x), EC 1.3.1.9
   But-2-enoyl-[acyl-carrier protein] + H+ + NADH → Butyryl-ACP (n-C4:0ACP) + NAD+  (cytoplasm)
   Genes: fabI

73. 3-oxoacyl-[acyl-carrier-protein] synthase (n-C6:0) (3OAS60), EC 2.3.1.41
   Butyryl-ACP (n-C4:0ACP) + H+ + Malonyl-[acyl-carrier protein] → 3-Oxohexanoyl-[acyl-carrier protein] + acyl carrier protein + CO2  (cytoplasm)
   Genes: ((PMI_RS14375 or fabF) and PMI_RS04215) or fabB

74. 3-oxoacyl-[acyl-carrier-protein] reductase (n-C6:0) (3OAR60), EC 1.1.1.100
   3-Oxohexanoyl-[acyl-carrier protein] + H+ + NADPH ⇌ (R)-3-Hydroxyhexanoyl-[acyl-carrier protein] + NADP+  (cytoplasm)
   Genes: fabG or fabG or PMI_RS14395

75. 4-methyl-trans-pent-2-enoyl-ACPNAD+ oxidoreductase (A-specific) (EAR4M5x), EC 1.3.1.9
   4-methyl-trans-pent-2-enoyl-ACP + H+ + NADH → 4-methyl-pentanoyl-ACP + NAD+  (cytoplasm)
   Genes: fabI

76. 4-methyl-pentanoyl-ACPmalonyl-[acyl-carrier-protein] C-acyltransferase (decarboxylating) (3OAS4M5), EC 2.3.1.41
   4-methyl-pentanoyl-ACP + H+ + Malonyl-[acyl-carrier protein] → 6-methyl-3-oxo-heptanoyl-ACP + acyl carrier protein + CO2  (cytoplasm)
   Genes: PMI_RS04215 and (PMI_RS14375 or fabF)

77. 6-methyl-3-oxo-heptanoyl-ACPNADP+ oxidoreductase (3OAR6M7), EC 1.1.1.100
   6-methyl-3-oxo-heptanoyl-ACP + H+ + NADPH ⇌ 6-methyl-3-hydroxy-heptanoyl-ACP + NADP+  (cytoplasm)
   Genes: fabG or fabG or PMI_RS14395

78. enoyl-[acyl-carrier-protein] reductase (NADH) (n-C6:0) (EAR60x), EC 1.3.1.9
   H+ + NADH + trans-Hex-2-enoyl-[acyl-carrier protein] → Hexanoyl-ACP (n-C6:0ACP) + NAD+  (cytoplasm)
   Genes: fabI

79. 3-oxoacyl-[acyl-carrier-protein] synthase (n-C8:0) (3OAS80), EC 2.3.1.41
   H+ + Hexanoyl-ACP (n-C6:0ACP) + Malonyl-[acyl-carrier protein] → 3-Oxooctanoyl-[acyl-carrier protein] + acyl carrier protein + CO2  (cytoplasm)
   Genes: (PMI_RS04215 and (PMI_RS14375 or fabF)) or fabB

80. 3-oxoacyl-[acyl-carrier-protein] reductase (n-C8:0) (3OAR80), EC 1.1.1.100
   3-Oxooctanoyl-[acyl-carrier protein] + H+ + NADPH ⇌ (R)-3-Hydroxyoctanoyl-[acyl-carrier protein] + NADP+  (cytoplasm)
   Genes: PMI_RS14395 or fabG or fabG

81. 6-methyl-trans-hept-2-enoyl-ACPNAD+ oxidoreductase (A-specific) (EAR6M7x), EC 1.3.1.9
   6-methyl-trans-hept-2-enoyl-ACP + H+ + NADH → 6-methyl-heptanoyl-ACP + NAD+  (cytoplasm)
   Genes: fabI

82. 6-methyl-heptanoyl-ACPmalonyl-[acyl-carrier-protein] C-acyltransferase (decarboxylating) (3OAS6M7), EC 2.3.1.41
   6-methyl-heptanoyl-ACP + H+ + Malonyl-[acyl-carrier protein] → 8-methyl-3-oxo-nonanoyl-ACP + acyl carrier protein + CO2  (cytoplasm)
   Genes: PMI_RS04215 and (fabF or PMI_RS14375)

83. 8-methyl-3-oxo-nonanoyl-ACPNADP+ oxidoreductase (3OAR8M9), EC 1.1.1.100
   8-methyl-3-oxo-nonanoyl-ACP + H+ + NADPH ⇌ 8-methyl-3-hydroxy-nonanoyl-ACP + NADP+  (cytoplasm)
   Genes: fabG or fabG or PMI_RS14395

84. enoyl-[acyl-carrier-protein] reductase (NADH) (n-C8:0) (EAR80x), EC 1.3.1.9
   H+ + NADH + trans-Oct-2-enoyl-[acyl-carrier protein] → NAD+ + Octanoyl-ACP (n-C8:0ACP)  (cytoplasm)
   Genes: fabI

85. 3-oxoacyl-[acyl-carrier-protein] synthase (n-C10:0) (3OAS100), EC 2.3.1.41
   H+ + Malonyl-[acyl-carrier protein] + Octanoyl-ACP (n-C8:0ACP) → 3-Oxodecanoyl-[acyl-carrier protein] + acyl carrier protein + CO2  (cytoplasm)
   Genes: ((fabF or PMI_RS14375) and PMI_RS04215) or fabB

86. 3-oxoacyl-[acyl-carrier-protein] reductase (n-C10:0) (3OAR100), EC 1.1.1.100
   3-Oxodecanoyl-[acyl-carrier protein] + H+ + NADPH ⇌ (R)-3-Hydroxydecanoyl-[acyl-carrier protein] + NADP+  (cytoplasm)
   Genes: fabG or fabG or PMI_RS14395

87. 8-methyl-trans-non-2-enoyl-ACPNAD+ oxidoreductase (A-specific) (EAR8M9x), EC 1.3.1.9
   8-methyl-trans-non-2-enoyl-ACP + H+ + NADH → 8-methyl-nonanoyl-ACP + NAD+  (cytoplasm)
   Genes: fabI

88. 8-methyl-nonanoyl-ACPmalonyl-[acyl-carrier-protein] C-acyltransferase (decarboxylating) (3OAS8M9), EC 2.3.1.41
   8-methyl-nonanoyl-ACP + H+ + Malonyl-[acyl-carrier protein] → 10-methyl-3-oxo-undecanoyl-ACP + acyl carrier protein + CO2  (cytoplasm)
   Genes: PMI_RS04215 and (fabF or PMI_RS14375)

89. 10-methyl-3-oxo-undecanoyl-ACPNADP+ oxidoreductase (3OAR10M11), EC 1.1.1.100
   10-methyl-3-oxo-undecanoyl-ACP + H+ + NADPH ⇌ 10-methyl-3-hydroxy-undecanoyl-ACP + NADP+  (cytoplasm)
   Genes: fabG or fabG or PMI_RS14395

90. 3-hydroxyacyl-CoA dehydratase (3-hydroxyisobutyryl-CoA) (ECOAH12), EC 4.2.1.17
   2-Methylprop-2-enoyl-CoA + H2O → (S)-3-Hydroxyisobutyryl-CoA  (cytoplasm)
   Genes: fadJ or fadB

91. 2-Methylprop-2-enoyl-CoA (2-Methylbut-2-enoyl-CoA) (ECOAH9), EC 4.2.1.17
   2-methylcrotonoyl-CoA(4-) + H2O ⇌ (2S,3S)-3-hydroxy-2-methylbutanoyl-CoA(4-)  (cytoplasm)
   Genes: fadB or fadJ

92. 3-hydroxyacyl-CoA dehydrogenase (2-Methylacetoacetyl-CoA) (HACD9), EC 1.1.1.35
   (2S,3S)-3-hydroxy-2-methylbutanoyl-CoA(4-) + NAD+ ⇌ 2-methylacetoacetyl-CoA(4-) + H+ + NADH  (cytoplasm)
   Genes: (unknown gene and (fadB or fadJ)) or fadB or fadJ

93. Fatty-Acid- Coenzyme A Ligase (Tetradecanoate) (FACOAL140i), EC 6.2.1.3
   ATP + CoA + tetradecanoate (n-C14:0) → AMP + Diphosphate + Tetradecanoyl-CoA (n-C14:0CoA)  (cytoplasm)
   Genes: fadD or fadD or PMI_RS10255

94. C160 Fatty Acid Activation (FACOAL160i), EC 6.2.1.3
   ATP + CoA + Hexadecanoate (n-C16:0) → AMP + Palmitoyl-CoA (n-C16:0CoA) + Diphosphate  (cytoplasm)
   Genes: PMI_RS10255 or fadD or fadD

95. Fatty-Acid- Coenzyme A Ligase (Hexadecenoate) (FACOAL161)
   ATP + CoA + Hexadecenoate (n-C16:1) ⇌ AMP + Hexadecenoyl-CoA (n-C16:1CoA) + Diphosphate  (cytoplasm)
   Genes: fadD or fadD or PMI_RS10255

96. C180 Fatty Acid Activation (FACOAL180i), EC 6.2.1.3
   ATP + CoA + octadecanoate (n-C18:0) → AMP + Diphosphate + Stearoyl-CoA (n-C18:0CoA)  (cytoplasm)
   Genes: PMI_RS10255 or fadD or fadD

97. C181 Fatty Acid Activation (FACOAL181i), EC 6.2.1.3
   ATP + CoA + octadecenoate (n-C18:1) → AMP + Octadecenoyl-CoA (n-C18:1CoA) + Diphosphate  (cytoplasm)
   Genes: fadD or fadD or PMI_RS10255

98. fatty-acid--CoA ligase (ANTEISO15) (FACOALAI15), EC 6.2.1.3
   ATP + CoA + Fatty acid (Anteiso-C15:0) ⇌ fa4coa,Anteiso-C15:0 CoA Anteisopentadecanoyl-CoA + AMP + Diphosphate  (cytoplasm)
   Genes: fadD or fadD or PMI_RS10255

99. fatty-acid--CoA ligase (ANTEISO17) (FACOALAI17), EC 6.2.1.3
   ATP + CoA + Fatty acid (Anteiso-C17:0) ⇌ fa12coa,Anteiso-C17:0 CoA Anteisoheptadecanoyl-CoA + AMP + Diphosphate  (cytoplasm)
   Genes: PMI_RS10255 or fadD or fadD

100. fatty-acid--CoA ligase (ISO14) (FACOALI14), EC 6.2.1.3
   ATP + CoA + Fatty acid (Iso-C14:0) ⇌ AMP + fa1coa,Iso-C14:0 CoA Isotetradecanoyl-CoA + Diphosphate  (cytoplasm)
   Genes: PMI_RS10255 or fadD or fadD

101. fatty-acid--CoA ligase (ISO15) (FACOALI15), EC 6.2.1.3
   ATP + CoA + Fatty acid (Iso-C15:0) ⇌ AMP + fa3coa,Iso-C15:0 CoA Isopentadecanoyl-CoA + Diphosphate  (cytoplasm)
   Genes: fadD or fadD or PMI_RS10255

102. fatty-acid--CoA ligase (ISO16) (FACOALI16), EC 6.2.1.3
   ATP + CoA + Fatty acid (iso-C16:0) ⇌ AMP + fa6coa,Iso-C16:0 CoA Isohexadecanoyl-CoA + Diphosphate  (cytoplasm)
   Genes: fadD or fadD or PMI_RS10255

103. fatty-acid--CoA ligase (ISO17) (FACOALI17), EC 6.2.1.3
   ATP + CoA + Fatty acid (Iso-C17:0) ⇌ AMP + fa11coa, Iso-C17:0 CoA Isoheptadecanoyl-CoA + Diphosphate  (cytoplasm)
   Genes: fadD or fadD or PMI_RS10255

104. 3-hydroxyacyl-CoA dehydrogenase (acetoacetyl-CoA) (HACD1), EC 1.1.1.35
   Acetoacetyl-CoA + H+ + NADH ⇌ (S)-3-hydroxybutanoyl-CoA(4-) + NAD+  (cytoplasm)
   Genes: (unknown gene and (fadB or fadJ)) or fadJ or fadB

105. 3-hydroxyacyl-CoA dehydratase (3-hydroxybutanoyl-CoA) (ECOAH1), EC 4.2.1.17
   (S)-3-hydroxybutanoyl-CoA(4-) ⇌ crotonoyl-CoA(4-) + H2O  (cytoplasm)
   Genes: fadJ or fadB

106. 3-hydroxyacyl-CoA dehydrogenase (3-oxohexanoyl-CoA) (HACD2), EC 1.1.1.35
   3-Oxohexanoyl-CoA + H+ + NADH ⇌ (S)-3-Hydroxyhexanoyl-CoA + NAD+  (cytoplasm)
   Genes: ((fadJ or fadB) and unknown gene) or fadJ or fadB

107. 3-hydroxyacyl-CoA dehydrogenase (3-oxooctanoyl-CoA) (HACD3), EC 1.1.1.35
   3-Oxooctanoyl-CoA + H+ + NADH ⇌ (S)-3-Hydroxyoctanoyl-CoA + NAD+  (cytoplasm)
   Genes: ((fadJ or fadB) and unknown gene) or fadB or fadJ

108. 3-hydroxyacyl-CoA dehydratase (3-hydroxyoctanoyl-CoA) (ECOAH3), EC 4.2.1.17
   (S)-3-Hydroxyoctanoyl-CoA ⇌ H2O + trans-Oct-2-enoyl-CoA  (cytoplasm)
   Genes: fadB or fadJ

109. 3-hydroxyacyl-CoA dehydrogenase (3-oxodecanoyl-CoA) (HACD4), EC 1.1.1.35
   3-Oxodecanoyl-CoA + H+ + NADH ⇌ (S)-3-Hydroxydecanoyl-CoA + NAD+  (cytoplasm)
   Genes: (unknown gene and (fadJ or fadB)) or fadJ or fadB

110. 3-hydroxyacyl-CoA dehydratase (3-hydroxydecanoyl-CoA) (ECOAH4), EC 4.2.1.17
   (S)-3-Hydroxydecanoyl-CoA ⇌ trans-Dec-2-enoyl-CoA + H2O  (cytoplasm)
   Genes: fadJ or fadB

111. 3-hydroxyacyl-CoA dehydrogenase (3-oxododecanoyl-CoA) (HACD5), EC 1.1.1.35
   3-Oxododecanoyl-CoA + H+ + NADH ⇌ (S)-3-Hydroxydodecanoyl-CoA + NAD+  (cytoplasm)
   Genes: ((fadB or fadJ) and unknown gene) or fadB or fadJ

112. 3-hydroxyacyl-CoA dehydratase (3-hydroxydodecanoyl-CoA) (ECOAH5), EC 4.2.1.17
   (S)-3-Hydroxydodecanoyl-CoA ⇌ trans-Dodec-2-enoyl-CoA + H2O  (cytoplasm)
   Genes: fadJ or fadB

113. 3-hydroxyacyl-CoA dehydrogenase (3-oxotetradecanoyl-CoA) (HACD6), EC 1.1.1.35
   3-Oxotetradecanoyl-CoA + H+ + NADH ⇌ (S)-3-Hydroxytetradecanoyl-CoA + NAD+  (cytoplasm)
   Genes: (unknown gene and (fadB or fadJ)) or fadJ or fadB

114. 3-hydroxyacyl-CoA dehydratase (3-hydroxytetradecanoyl-CoA) (ECOAH6), EC 4.2.1.17
   (S)-3-Hydroxytetradecanoyl-CoA ⇌ H2O + trans-Tetradec-2-enoyl-CoA  (cytoplasm)
   Genes: fadB or fadJ

115. 3-hydroxyacyl-CoA dehydrogenase (3-oxohexadecanoyl-CoA) (HACD7), EC 1.1.1.35
   3-oxopalmitoyl-CoA(4-) + H+ + NADH ⇌ (S)-3-Hydroxyhexadecanoyl-CoA + NAD+  (cytoplasm)
   Genes: (unknown gene and (fadJ or fadB)) or fadJ or fadB

116. 3-hydroxyacyl-CoA dehydratase (3-hydroxyhexadecanoyl-CoA) (ECOAH7), EC 4.2.1.17
   (S)-3-Hydroxyhexadecanoyl-CoA ⇌ H2O + trans-Hexadec-2-enoyl-CoA  (cytoplasm)
   Genes: fadJ or fadB

117. 3-hydroxyadipyl-CoA dehydrogenase (NADH) (HADPCOADH3), EC 1.1.1.35
   (3S)-3-Hydroxyadipyl-CoA + NAD+ → H+ + NADH + 3-Oxoadipyl-CoA  (cytoplasm)
   Genes: (unknown gene and (fadB or fadJ)) or fadB or fadJ

118. beta-ketoacyl-ACP synthase (KAS14), EC 2.3.1.41
   Acetyl-ACP + H+ + Malonyl-[acyl-carrier protein] → acyl carrier protein + Acetoacetyl-ACP + CO2  (cytoplasm)
   Genes: (PMI_RS04215 and (PMI_RS14375 or fabF)) or fabB

119. 3-oxoacyl-[acyl-carrier-protein] reductase (n-C4:0) (3OAR40), EC 1.1.1.100
   Acetoacetyl-ACP + H+ + NADPH ⇌ (3R)-3-Hydroxyacyl-[acyl-carrier protein] + NADP+  (cytoplasm)
   Genes: fabG or fabG or PMI_RS14395

120. Palmitoyl Coenzyme A Hydrolase (RE0578C)
   docosanoylcoa + H2O ⇌ CoA + Behenic acid + H+  (cytoplasm)
   Genes: fghA or fghA

121. Palmitoyl Coenzyme A Hydrolase (RE0579C), EC 3.1.2.2
   H2O + tetracosanoyl-CoA (n-C24:0CoA) ⇌ CoA + H+ + lignocerate  (cytoplasm)
   Genes: fghA or fghA

122. RE3237 (RE3237C)
   H2O + nervonyl coenzyme A ⇌ CoA + H+ + nervonate  (cytoplasm)
   Genes: fghA or fghA

123. RE3238 (RE3238C)
   11-cis-eicosenoyl-CoA + H2O ⇌ Eicosenoic acid + CoA + H+  (cytoplasm)
   Genes: fghA or fghA

124. RE3239 (RE3239C)
   cis-13-docosenoyl-CoA + H2O ⇌ CoA + docosenoic acid (C22:1) + H+  (cytoplasm)
   Genes: fghA or fghA

Genes: fabG, PMI_RS14395, fabF, PMI_RS14375, PMI_RS04215, fabB, fabI, fadJ, fadB, fadD, PMI_RS10255, fghA